One subsystem of Model Exported from COBRA Toolbox (hongzhonglu/yeast_GEM_multi_omics_analysis), a genome-scale metabolic model of Saccharomyces cerevisiae S288C: 14 reactions.

- H2O (s_0803) ⇌ H2O (s_3226) in the cytoplasm. H2O transport, cytoplasm-mitochondrial membrane, no gene assigned.
- carbon dioxide (s_0456) ⇌ carbon dioxide (s_3129) in the cytoplasm. carbon dioxide transport, cytoplasm-mitochondrial membrane, no gene assigned.
- palmitoleoyl-CoA(4-) (s_2877) ⇌ palmitoleoyl-CoA(4-) (s_3320) in the cytoplasm. palmitoleoyl-CoA transport, cytoplasm-mitochondrial membrane, no gene assigned.
- oleoyl-CoA (s_1262) ⇌ oleoyl-CoA (s_3322) in the cytoplasm. oleoyl-CoA transport, cytoplasm-mitochondrial membrane, no gene assigned.
- diglyceride (1-16:0, 2-16:1) (s_3521) ⇌ diglyceride (1-16:0, 2-16:1) (s_3497) in the cytoplasm. diglyceride (1-16:0, 2-16:1) transport, mitochondrial membrane-cytoplasm, no gene assigned.
- diglyceride (1-16:1, 2-16:1) (s_3522) ⇌ diglyceride (1-16:1, 2-16:1) (s_3500) in the cytoplasm. diglyceride (1-16:1, 2-16:1) transport, mitochondrial membrane-cytoplasm, no gene assigned.
- diglyceride (1-18:0, 2-16:1) (s_3523) ⇌ diglyceride (1-18:0, 2-16:1) (s_3502) in the cytoplasm. diglyceride (1-18:0, 2-16:1) transport, mitochondrial membrane-cytoplasm, no gene assigned.
- diglyceride (1-18:1, 2-16:1) (s_3524) ⇌ diglyceride (1-18:1, 2-16:1) (s_3504) in the cytoplasm. diglyceride (1-18:1, 2-16:1) transport, mitochondrial membrane-cytoplasm, no gene assigned.
- diglyceride (1-16:0, 2-18:1) (s_3525) ⇌ diglyceride (1-16:0, 2-18:1) (s_3506) in the cytoplasm. diglyceride (1-16:0, 2-18:1) transport, mitochondrial membrane-cytoplasm, no gene assigned.
- diglyceride (1-16:1, 2-18:1) (s_3526) ⇌ diglyceride (1-16:1, 2-18:1) (s_3508) in the cytoplasm. diglyceride (1-16:1, 2-18:1) transport, mitochondrial membrane-cytoplasm, no gene assigned.
- palmitate (s_3271) ⇌ palmitate (s_1286) in the cytoplasm. palmitate transport, mitochondrial membrane-cytoplasm, no gene assigned.
- stearate (s_3277) ⇌ stearate (s_1449) in the cytoplasm. stearate transport, mitochondrial membrane-cytoplasm, no gene assigned.
- phosphatidylglycerol backbone (s_3736) → phosphatidylglycerol backbone (s_3737) in the cytoplasm. phosphatidylglycerol transport, no gene assigned. pseudo-reaction part of the SLIMEr formalism (PR #112); units in mg/gDWh
- cardiolipin backbone (s_3738) → cardiolipin backbone (s_3739) in the cytoplasm. cardiolipin transport, no gene assigned. pseudo-reaction part of the SLIMEr formalism (PR #112); units in mg/gDWh

Subsystem: Transport [c, mm]